bin34_IDBA_re-assembly_contigs.fa_assembly.RAST.mdl (vicru93/Community-scale-metabolic-modelling-in-AD): Transport, extracellular
Organism: an organism or community that the file does not name
12 reactions and 8 genes.
The model file names no subsystems; reactions are grouped by the subsystem or pathway that their identifiers have in BiGG, VMH, KEGG or MetaCyc, so a group may be only a fragment of its pathway.

- Succinate [extracellular space] + H+ [extracellular space] <=> Succinate [cytosol] + H+ [cytosol]. Transport of succinate, extracellular (EC 2.A.56.-.-), encoded by bin34_IDBA_re-assembly_contigs.fa_assembly.RAST.CDS.1537_mRNA and bin34_IDBA_re-assembly_contigs.fa_assembly.RAST.CDS.1537.
- L-Proline [extracellular space] + Na+ [extracellular space] <=> L-Proline [cytosol] + Na+ [cytosol]. Na+/Proline-L symporter, encoded by bin34_IDBA_re-assembly_contigs.fa_assembly.RAST.CDS.355 and bin34_IDBA_re-assembly_contigs.fa_assembly.RAST.CDS.1501 and bin34_IDBA_re-assembly_contigs.fa_assembly.RAST.CDS.355_mRNA and bin34_IDBA_re-assembly_contigs.fa_assembly.RAST.CDS.1501_mRNA.
- Succinate [extracellular space] + 3 H+ [extracellular space] => Succinate [cytosol] + 3 H+ [cytosol]. Succintate transport via proton symport (3 H), encoded by bin34_IDBA_re-assembly_contigs.fa_assembly.RAST.CDS.1537_mRNA and bin34_IDBA_re-assembly_contigs.fa_assembly.RAST.CDS.1537.
- H+ [extracellular space] + Citrate [extracellular space] <=> H+ [cytosol] + Citrate [cytosol]. Transport of citrate, extracellular (EC 2.A.1.6.-), encoded by bin34_IDBA_re-assembly_contigs.fa_assembly.RAST.CDS.1075 and bin34_IDBA_re-assembly_contigs.fa_assembly.RAST.CDS.1075_mRNA.
- L-Aspartate [extracellular space] + 3 H+ [extracellular space] <=> L-Aspartate [cytosol] + 3 H+ [cytosol]. L-asparate transport via proton symport (3 H), encoded by bin34_IDBA_re-assembly_contigs.fa_assembly.RAST.CDS.1537_mRNA and bin34_IDBA_re-assembly_contigs.fa_assembly.RAST.CDS.1537.
- H+ [extracellular space] + L-Malate [extracellular space] <=> H+ [cytosol] + L-Malate [cytosol]. Maltose permease MAL31 (EC 2.A.56.-.-), encoded by bin34_IDBA_re-assembly_contigs.fa_assembly.RAST.CDS.1537_mRNA and bin34_IDBA_re-assembly_contigs.fa_assembly.RAST.CDS.1537.
- Pyruvate [extracellular space] + H+ [extracellular space] <=> Pyruvate [cytosol] + H+ [cytosol]. pyruvate reversible transport via proton symport, no gene assigned.
- H2O [extracellular space] <=> H2O [cytosol]. H2Ot5, no gene assigned.
- O2 [extracellular space] => O2 [cytosol]. O2 transport via diffusion, no gene assigned.
- Acetaldehyde [cytosol] <=> Acetaldehyde [extracellular space]. acetaldehyde transport via diffusion (extracellular to periplasm), no gene assigned.
- NO [cytosol] <=> NO [extracellular space]. nitric oxide transport via diffusion (extracellular to periplasm), no gene assigned.
- H2S [cytosol] <=> H2S [extracellular space]. h2s transport (periplasm), no gene assigned.

Genes: bin34_IDBA_re-assembly_contigs.fa_assembly.RAST.CDS.1537_mRNA, bin34_IDBA_re-assembly_contigs.fa_assembly.RAST.CDS.1537, bin34_IDBA_re-assembly_contigs.fa_assembly.RAST.CDS.355, bin34_IDBA_re-assembly_contigs.fa_assembly.RAST.CDS.1501, bin34_IDBA_re-assembly_contigs.fa_assembly.RAST.CDS.355_mRNA, bin34_IDBA_re-assembly_contigs.fa_assembly.RAST.CDS.1501_mRNA, bin34_IDBA_re-assembly_contigs.fa_assembly.RAST.CDS.1075, bin34_IDBA_re-assembly_contigs.fa_assembly.RAST.CDS.1075_mRNA